SRR9219941.asm1 (Gibbons-Lab/2021_microbiome_course_data): Fatty acid activation
Organism: an organism or community that the file does not name
7 reactions and 7 genes.
The model file names no subsystems; reactions are grouped by the subsystem or pathway that their identifiers have in BiGG, VMH, KEGG or MetaCyc, so a group may be only a fragment of its pathway.

- ATP + CoA + Hexadecanoate (n-C16:0) → AMP + Palmitoyl-CoA (n-C16:0CoA) + Diphosphate in the cytosol. Fatty acid  CoA ligase  hexadecanoate (EC 6.2.1.3), encoded by k141_184_39 or k141_185_20 or k141_202_96 or k141_265_9 or k141_45_25 or k141_75_17.
- ATP + CoA + Hexadecenoate (n-C16:1) → AMP + Hexadecenoyl-CoA (n-C16:1CoA) + Diphosphate in the cytosol. Fatty acid  CoA ligase  hexadecenoate, encoded by k141_185_20 or k141_202_96 or k141_265_9 or k141_45_25 or k141_75_17.
- ATP + CoA + Octadecanoate (n-C18:0) → AMP + Diphosphate + Stearoyl-CoA (n-C18:0CoA) in the cytosol. Fatty acid  CoA ligase  octadecanoate (EC 6.2.1.3), encoded by k141_185_20 or k141_265_9 or k141_45_25 or k141_75_17.
- ATP + CoA + Octadecenoate (n-C18:1) → AMP + Octadecenoyl-CoA (n-C18:1CoA) + Diphosphate in the cytosol. Fatty acid  CoA ligase  octadecenoate, encoded by k141_184_39 or k141_185_20 or k141_202_96 or k141_265_9 or k141_45_25 or k141_75_17 or k141_89_45.
- ATP + CoA + Vaccenic acid → AMP + Diphosphate + Vaccenyl coenzyme A in the cytosol. Fatty-acid--CoA ligase, encoded by k141_265_9.
- ATP + CoA + Linoleic acid (all cis C18:2) n-6 → AMP + Linoleic coenzyme A + Diphosphate in the cytosol. Linoleic acid:CoA ligase (AMP-forming) (EC 6.2.1.3), encoded by k141_185_20 or k141_265_9 or k141_45_25 or k141_75_17.
- ATP + CoA + Octanoate (n-C8:0) → AMP + Octanoyl-CoA (n-C8:0CoA) + Diphosphate in the cytosol. Fatty-acid--CoA ligase (octanoate) (EC 6.2.1.3), encoded by k141_184_39 or k141_185_20 or k141_265_9 or k141_45_25 or k141_75_17.